Physcomitrella_patens_SEED_model (dengxiao01/model_contorl): Glutathione metabolism
Organism: Physcomitrium patens
7 reactions and 4 genes.
The model file names no subsystems; reactions are grouped by the subsystem or pathway that their identifiers have in BiGG, VMH, KEGG or MetaCyc, so a group may be only a fragment of its pathway.

- NADP + 2 GSH <=> NADPH + H+ + Oxidized glutathione in the cytosol_0. glutathione:NADP+ oxidoreductase (EC 1.6.4.2, 1.8.1.7), encoded by Phpat.004G069000.1.
- NADP + 2 GSH <=> NADPH + H+ + Oxidized glutathione in the stroma_0. glutathione:NADP+ oxidoreductase (EC 1.6.4.2, 1.8.1.7), encoded by Phpat.004G069000.1.
- NADP + 2 GSH <=> NADPH + H+ + Oxidized glutathione in the mitochondria_0. glutathione:NADP+ oxidoreductase (EC 1.6.4.2, 1.8.1.7), encoded by Phpat.004G069000.1.
- NADP + D-threo-Isocitric acid => NADPH + CO2 + 2-Oxoglutarate in the cytosol_0. Isocitrate NADP plus oxidoreductase decarboxylating (EC 1.1.1.42), encoded by Phpat.020G082800.1 or Phpat.010G008400.1 or Phpat.023G049100.1.
- NADP + D-threo-Isocitric acid => NADPH + CO2 + 2-Oxoglutarate in the stroma_0. Isocitrate NADP plus oxidoreductase decarboxylating d0 (EC 1.1.1.42), encoded by Phpat.020G082800.1 or Phpat.010G008400.1 or Phpat.023G049100.1.
- NADP + D-threo-Isocitric acid => NADPH + CO2 + 2-Oxoglutarate in the mitochondria_0. Isocitrate NADP plus oxidoreductase decarboxylating m0 (EC 1.1.1.42), encoded by Phpat.020G082800.1 or Phpat.010G008400.1 or Phpat.023G049100.1.
- NADP + D-threo-Isocitric acid => NADPH + CO2 + 2-Oxoglutarate in the peroxisome_0. Isocitrate NADP plus oxidoreductase decarboxylating x0 (EC 1.1.1.42), encoded by Phpat.020G082800.1 or Phpat.010G008400.1 or Phpat.023G049100.1.